One subsystem of GCA_003086385-draft (mjrimon/Sulfolobus-panGEM), a genome-scale metabolic model of an organism or community that the file does not name: 3 reactions and 1 gene.

1. Acetate:CoA ligase (AMP-forming), EC 6.2.1.1
   ATP + CoA + Acetate -> H+ + PPi + AMP + Acetyl-CoA  (cytosol)
   Genes: PVU68139.1

2. ATP:acetate adenylyltransferase, EC 6.2.1.1
   ATP + Acetate -> PPi + Acetyl adenylate  (cytosol)
   Genes: PVU68139.1

3. acetyl adenylate:CoA acetyltransferase, EC 6.2.1.1
   CoA + Acetyl adenylate -> H+ + AMP + Acetyl-CoA  (cytosol)
   Genes: PVU68139.1

Subsystem: acetate conversion to acetyl-CoA